Redox Metabolism in an organism or community that the file does not name
Subsystem of P1_H8 (Mvgnu/glyclact), a genome-scale metabolic model of an organism or community that the file does not name. It holds 3 reactions and 1 gene.
The model file names no subsystems; reactions are grouped by the subsystem or pathway that their identifiers have in BiGG, VMH, KEGG or MetaCyc, so a group may be only a fragment of its pathway.

1. Peroxidase (multiple substrates) (PRDX), EC 1.11.1.21, 1.11.1.6, 1.11.1.7
   Hydrogen peroxide + Methanol -> Formaldehyde + 2 H2O  (cytosol)

2. CMCBTFL
   Carboxymycobactin T (R=8 carbon, final carbon is carboxyl group) [cytosol] + Iron (Fe3+) [extracellular space] -> Iron(III) chelated carboxymycobactin T (R=8 carbon, final carbon is carboxyl group) [cytosol]
   Genes: BDPDOBOL_02082

3. CMCBTFU
   Iron(III) chelated carboxymycobactin T (R=8 carbon, final carbon is carboxyl group) -> Carboxymycobactin T (R=8 carbon, final carbon is carboxyl group) + Iron (Fe3+) + H+  (cytosol)
   Genes: BDPDOBOL_02082